One subsystem of Path2Models BMID000000141125, a genome-scale metabolic model of Haliscomenobacter hydrossis (strain ATCC 27775 / DSM 1100 / LMG 10767 / O): 6 reactions and 1 gene.
The model assigns no subsystems; reactions are grouped by the KEGG pathway of their KEGG reaction, so a group may be only a fragment of its pathway. Arrows are two-way because the pipeline did not curate directions.

- H2O + 3-Hydroxy-5,9,17-trioxo-4,5:9,10-disecoandrosta-1(10),2-dien-4-oate <=> H(+) + 2-Hydroxy-cis-hex-2,4-dienoate + 9,17-dioxo-1,2,3,4,10,19-hexanorandrostan-5-oate in the intracellular. 4,5:9,10-diseco-3-hydroxy-5,9,17-trioxoandrosta-1(10),2-diene-4-oate hydrolase ( (2Z,4Z)-2-hydroxyhexa-2,4-dienoate-forming) (EC 3.7.1.17), no gene assigned.
- H(+) + 3-Hydroxy-5,9,17-trioxo-4,5:9,10-disecoandrosta-1(10),2-dien-4-oate <=> 3,4-dihydroxy-9,10-secoandrosta-1,3,5(10)-triene-9,17-dione + dioxygen in the intracellular. 3,4-Dihydroxy-9,10-secoandrosta-1,3,5(10)-triene-9,17-dione:oxygen 4,5-oxidoreductase (decyclizing) (EC 1.13.11.25), no gene assigned.
- H(+) + H2O + 3,4-dihydroxy-9,10-secoandrosta-1,3,5(10)-triene-9,17-dione + flavin mononucleotide <=> FMNH2 + dioxygen + 3-hydroxy-9,10-secoandrosta-1,3,5(10)-triene-9,17-dione in the intracellular. 3-hydroxy-9,10-secoandrosta-1,3,5(10)-triene-9,17-dione,FMNH2:oxygen oxidoreductase (EC 1.14.14.12), no gene assigned.
- 3-hydroxy-9,10-secoandrosta-1,3,5(10)-triene-9,17-dione <=> 9alpha-hydroxyandrosta-1,4-diene-3,17-dione in the intracellular. R09885, no gene assigned.
- H2O + 9alpha-hydroxyandrosta-1,4-diene-3,17-dione + NAD(+) <=> H(+) + NADH(2-) + androsta-1,4-diene-3,17-dione + dioxygen in the intracellular. androsta-1,4-diene-3,17-dione,NADH:oxygen oxidoreductase (9alpha-hydroxylating) (EC 1.14.13.142), encoded by MetaCyc_GI21_3333_MONOMER.
- androstenedione + an oxidized electron acceptor <=> AH2 + androsta-1,4-diene-3,17-dione in the intracellular. androstenedione:acceptor Delta1-oxidoreductase (EC 1.3.99.4), no gene assigned.

Subsystem: Steroid degradation